Cardiolipin Biosynthesis CL(13:0/a-17:0/20:0/23:0) (SMP0196793)

Organism: Homo sapiens
Category: Metabolite Pathway / Metabolic

Summary:
Cardiolipin (CL) is an important component of the inner mitochondrial membrane where it constitutes about 20% of the total lipid composition. It is essential for the optimal function of numerous enzymes that are involved in mitochondrial energy metabolism (Wikipedia). Cardiolipin biosynthesis occurs mainly in the mitochondria, but there also exists an alternative synthesis route for CDP-diacylglycerol that takes place in the endoplasmic reticulum. This second route may supplement this pathway. All membrane-localized enzymes are coloured dark green in the image. First, dihydroxyacetone phosphate (or glycerone phosphate) from glycolysis is used by the cytosolic enzyme glycerol-3-phosphate dehydrogenase [NAD(+)] to synthesize sn-glycerol 3-phosphate. Second, the mitochondrial outer membrane enzyme glycerol-3-phosphate acyltransferase esterifies an acyl-group to the sn-1 position of sn-glycerol 3-phosphate to form 1-acyl-sn-glycerol 3-phosphate (lysophosphatidic acid or LPA). Third, the enzyme 1-acyl-sn-glycerol-3-phosphate acyltransferase converts LPA into phosphatidic acid (PA or 1,2-diacyl-sn-glycerol 3-phosphate) by esterifying an acyl-group to the sn-2 position of the glycerol backbone. PA is then transferred to the inner mitochondrial membrane to continue cardiolipin synthesis. Fourth, magnesium-dependent phosphatidate cytidylyltransferase catalyzes the conversion of PA into CDP-diacylglycerol. Fifth, CDP-diacylglycerol--glycerol-3-phosphate 3-phosphatidyltransferase synthesizes phosphatidylglycerophosphate (PGP). Sixth, phosphatidylglycerophosphatase and protein-tyrosine phosphatase dephosphorylates PGP to form phosphatidylglycerol (PG). Last, cardiolipin synthase catalyzes the synthesis of cardiolipin by transferring a phosphatidyl group from a second CDP-diacylglycerol to PG. It requires a divalent metal cation cofactor.

References:
PMID 16678169, PMID 21173190, PMID 22409430, PMID 18238778, PMID 24549054, PMID 7772607, PMID 14702039, PMID 17974005